Ascorbate and aldarate metabolism in an organism or community that the file does not name
Subsystem of unknown_taxon_SEED_model (freiburgermsu/CommScores), a genome-scale metabolic model of an organism or community that the file does not name. It holds 5 reactions and 6 genes.
The model file names no subsystems; reactions are grouped by the subsystem or pathway that their identifiers have in BiGG, VMH, KEGG or MetaCyc, so a group may be only a fragment of its pathway.

1. galactarate hydro lyase 5 dehydro 4 deoxy D glucarate forming, EC 4.2.1.42
   D-Mucic acid => H2O + 5-Dehydro-4-deoxy-D-glucarate  (cytosol)
   Genes: PAl_S11_assembly.RAST.CDS.3349 or PAl_S11_assembly.RAST.CDS.3349_mRNA

2. 5-Dehydro-4-deoxy-D-glucarate tartronate-semialdehyde-lyase, EC 4.1.2.20
   5-Dehydro-4-deoxy-D-glucarate <=> Pyruvate + Tartronate semialdehyde  (cytosol)
   Genes: PAl_S11_assembly.RAST.CDS.3353 or PAl_S11_assembly.RAST.CDS.3353_mRNA

3. rxn02346, EC 4.1.2.20
   Pyruvate + Tartronate semialdehyde <=> 2-Dehydro-3-deoxy-D-glucarate  (cytosol)
   Genes: PAl_S11_assembly.RAST.CDS.3353 or PAl_S11_assembly.RAST.CDS.3353_mRNA

4. D-glucarate hydro-lyase, EC 4.2.1.40
   D-Glucarate => H2O + 2-Dehydro-3-deoxy-D-glucarate  (cytosol)
   Genes: PAl_S11_assembly.RAST.CDS.3352 or PAl_S11_assembly.RAST.CDS.3352_mRNA

5. D-Glucarate hydro-lyase, EC 4.2.1.40
   D-Glucarate => H2O + 5-Dehydro-4-deoxy-D-glucarate  (cytosol)
   Genes: PAl_S11_assembly.RAST.CDS.3352 or PAl_S11_assembly.RAST.CDS.3352_mRNA